Cardiolipin Biosynthesis CL(12:0/12:0/15:1(9Z)/27:1(11Z)) (PW005950)

Organism: Saccharomyces cerevisiae S288C
Source: YMDB

Proteins
Probable 1-acyl-sn-glycerol-3-phosphate acyltransferase (SLC1, YDL052C, P33333); Glycerol-3-phosphate O-acyltransferase 1 (GPT1, YBL011W, P32784); Glycerol-3-phosphate O-acyltransferase 2 (GPT2, YKR067W, P36148); Lysophospholipid acyltransferase (ALE1, YOR175C, Q08548); CDP-diacylglycerol--glycerol-3-phosphate 3-phosphatidyltransferase (PGS1, YCL004W, P25578); Phosphatidate cytidylyltransferase (CDS1, YBR029C, P38221); Cardiolipin synthase (CRD1, YDL142C, Q07560); Lipase 5 (TGL5, YOR081C, Q12043); Lipase 4 (TGL4, YKR089C, P36165); Phosphatidylglycerophosphatase GEP4, mitochondrial (GEP4, YHR100C, P38812); Taz1p (N1NWI7); Cld1p (N1P9W4); Mitochondrial distribution and morphology protein 35 (MDM35, YKL053C-A, O60200); Mitochondrial distribution and morphology protein 10 (MDM10, YAL010C, P18409); Maintenance of mitochondrial morphology protein 1 (MMM1, YLL006W, P41800); Mitochondrial distribution and morphology protein 34 (MDM34, YGL219C, P53083); Phosphatidate cytidylyltransferase, mitochondrial (TAM41, YGR046W, P53230); Protein UPS1, mitochondrial (UPS1, YLR193C, Q05776); Lysophosphatidic acid:oleoyl-CoA acyltransferase 1 (LOA1, YPR139C, Q06508); Mitochondrial distribution and morphology protein 12 (MDM12, YOL009C, Q92328)

Metabolites
Coenzyme A; Glycerol 3-phosphate; Pyrophosphate; LPA(16:0/0:0); Cytidine triphosphate; Palmityl-CoA; Dihydroxyacetone phosphate; Cytidine monophosphate; NADPH; NADP; hexadec-2-enoyl-CoA; palmitoyl-CoA; hydron; water; phosphate; PA(16:0/16:1(9Z)); CL(12:0/12:0/15:1(9Z)/27:1(11Z)); 1-MLCL(0:0/16:0/16:0/16:0); 2-MLCL(16:0/16:0/16:0/0:0); CDP-DG(12:0/12:0); CDP-DG(15:1(9Z)/27:1(11Z)); PA(12:0/12:0); PG(12:0/12:0); Glycerone phosphate; PGP(12:0/12:0)

Reactions of these enzymes among the pathway's metabolites
1. PA(12:0/12:0) + Hydrogen Ion + Cytidine triphosphate => Pyrophosphate + CDP-DG(12:0/12:0); enzyme: Phosphatidate cytidylyltransferase (CDS1), Phosphatidate cytidylyltransferase, mitochondrial (TAM41)
2. CDP-DG(12:0/12:0) + Glycerol 3-phosphate => PGP(12:0/12:0) + Hydrogen Ion + Cytidine monophosphate; enzyme: CDP-diacylglycerol--glycerol-3-phosphate 3-phosphatidyltransferase (PGS1)
3. PGP(12:0/12:0) + Water => Phosphate + PG(12:0/12:0); enzyme: Phosphatidylglycerophosphatase GEP4, mitochondrial (GEP4)
4. PG(12:0/12:0) + CDP-DG(15:1(9Z)/27:1(11Z)) => Cytidine monophosphate + Hydrogen Ion + CL(12:0/12:0/15:1(9Z)/27:1(11Z)); enzyme: Cardiolipin synthase (CRD1)
5. CL(12:0/12:0/15:1(9Z)/27:1(11Z)) => 1-MLCL(0:0/16:0/16:0/16:0); enzyme: Cld1p (N1P9W4)
6. 2-MLCL(16:0/16:0/16:0/0:0) => CL(12:0/12:0/15:1(9Z)/27:1(11Z)); enzyme: Taz1p (N1NWI7)